One subsystem of 180_genome (pavan-kumar-s/community_modelling), a genome-scale metabolic model of an organism or community that the file does not name: 21 reactions and 9 genes.

- 2-Oxoglutarate + L-Leucine <-> L-Glutamate + 4MOP in the cytosol. L-Leucine:2-oxoglutarate aminotransferase (EC 2.6.1.42), encoded by NODE_1_1031258_1030212.
- 2-Oxoglutarate + L-Valine <-> L-Glutamate + 3-Methyl-2-oxobutanoate in the cytosol. L-Valine:2-oxoglutarate aminotransferase (EC 2.6.1.42), encoded by NODE_1_1031258_1030212.
- 2-Oxoglutarate + L-Isoleucine <-> L-Glutamate + 3MOP in the cytosol. L-Isoleucine:2-oxoglutarate aminotransferase (EC 2.6.1.42), encoded by NODE_1_1031258_1030212.
- NADP + (2R)-2,3-dihydroxy-3-methylbutanoate <-> H+ + NADPH + (2S)-2-hydroxy-2-methyl-3-oxobutanoate in the cytosol. (R)-2,3-Dihydroxy-3-methylbutanoate:NADP+ oxidoreductase (isomerizing) (EC 1.1.1.86, 1.1.1.89), encoded by NODE_1_1062532_1061540.
- TPP + (2S)-2-hydroxy-2-methyl-3-oxobutanoate <-> Pyruvate + 2-Hydroxyethyl-ThPP in the cytosol. (S)-2-Acetolactate pyruvate-lyase (carboxylating) (EC 2.2.1.6, 4.1.3.18), encoded by NODE_1_1509617_1507902 or NODE_1_549108_547549.
- H+ + 2 Pyruvate -> CO2 + ALCTT in the cytosol. pyruvate:pyruvate acetaldehydetransferase (decarboxylating) (EC 2.2.1.6, 4.1.3.18), encoded by NODE_1_1509617_1507902 or NODE_1_549108_547549.
- ALCTT + TPP <-> Pyruvate + 2-Hydroxyethyl-ThPP in the cytosol. 2-Acetolactate pyruvate-lyase (carboxylating) (EC 2.2.1.6, 4.1.3.18), encoded by NODE_1_1509617_1507902 or NODE_1_549108_547549.
- H+ + Pyruvate + TPP -> CO2 + 2-Hydroxyethyl-ThPP in the cytosol. pyruvate:thiamin diphosphate acetaldehydetransferase (decarboxylating) (EC 2.2.1.6, 4.1.3.18), encoded by (NODE_1_1509617_1507902 or NODE_1_549108_547549 or NODE_2_61797_60853) and NODE_2_60617_59652.
- 2-Hydroxyethyl-ThPP + 2-Oxobutyrate <-> TPP + 2-Aceto-2-hydroxybutanoate in the cytosol. (S)-2-Aceto-2-hydroxybutanoate pyruvate-lyase (carboxylating) (EC 2.2.1.6, 4.1.3.18), encoded by NODE_1_1509617_1507902 or NODE_1_549108_547549.
- 2-Aceto-2-hydroxybutanoate <-> (R)-3-Hydroxy-3-methyl-2-oxopentanoate in the cytosol. (S)-2-Aceto-2-hydroxybutanoate:NADP+ oxidoreductase (isomerizing) (EC 1.1.1.86, 1.1.1.89), encoded by NODE_1_1062532_1061540.
- NADP + 2,3-Dihydroxy-3-methylvalerate <-> H+ + NADPH + (R)-3-Hydroxy-3-methyl-2-oxopentanoate in the cytosol. (R)-2,3-Dihydroxy-3-methylpentanoate:NADP+ oxidoreductase (isomerizing) (EC 1.1.1.86, 1.1.1.89), encoded by NODE_1_1062532_1061540.
- H+ + NADPH + 2-Aceto-2-hydroxybutanoate <-> NADP + 2,3-Dihydroxy-3-methylvalerate in the cytosol. ketol-acid reductoisomerase (2-Acetolactate) (EC 1.1.1.86, 1.1.1.89), encoded by NODE_1_1062532_1061540.
- 2,3-Dihydroxy-3-methylvalerate -> H2O + 3MOP in the cytosol. (R)-2,3-Dihydroxy-3-methylpentanoate hydro-lyase (EC 4.2.1.9), encoded by NODE_1_2175182_2173518 or NODE_1_2269763_2271433 or NODE_1_2232440_2234140.
- 2,3-Dihydroxy-3-methylvalerate -> H2O + (R)-2-Oxo-3-methylpentanoate in the cytosol. dihydroxy-acid dehydratase (2,3-dihydroxy-3-methylpentanoate) (EC 4.2.1.9), encoded by NODE_1_2175182_2173518 or NODE_1_2269763_2271433 or NODE_1_2232440_2234140.
- H+ + Pyruvate + 2-Oxobutyrate -> CO2 + 2-Aceto-2-hydroxybutanoate in the cytosol. pyruvate:2-oxobutanoate acetaldehydetransferase (decarboxylating) (EC 2.2.1.6, 4.1.3.18), encoded by NODE_1_1509617_1507902 or NODE_1_549108_547549.
- H+ + 2 Pyruvate -> CO2 + (2S)-2-hydroxy-2-methyl-3-oxobutanoate in the cytosol. pyruvate:pyruvate acetaldehydetransferase (decarboxylating) (EC 2.2.1.6, 4.1.3.18), encoded by NODE_1_1509617_1507902 or NODE_1_549108_547549.
- (2S)-2-hydroxy-2-methyl-3-oxobutanoate <-> 2-Oxo-3-hydroxyisovalerate in the cytosol. (S)-2-Acetolactate methylmutase (EC 1.1.1.86, 1.1.1.89), encoded by NODE_1_1062532_1061540.
- NADP + 2,3-Dihydroxy-isovalerate <-> H+ + NADPH + 2-Oxo-3-hydroxyisovalerate in the cytosol. (R)-2,3-Dihydroxy-3-methylbutanoate:NADP+ oxidoreductase (isomerizing) (EC 1.1.1.86, 1.1.1.89), encoded by NODE_1_1062532_1061540.
- H+ + ALCTT + NADPH -> NADP + 2,3-Dihydroxy-isovalerate in the cytosol. 2,3-Dihydroxy-3-methylbutanoate:NADP+ oxidoreductase (isomerizing) (EC 1.1.1.86, 1.1.1.89), encoded by NODE_1_1062532_1061540.
- 2,3-Dihydroxy-isovalerate -> H2O + 3-Methyl-2-oxobutanoate in the cytosol. 2,3-Dihydroxy-3-methylbutanoate hydro-lyase (EC 4.2.1.9), encoded by NODE_1_2175182_2173518 or NODE_1_2269763_2271433 or NODE_1_2232440_2234140.
- (2R)-2,3-dihydroxy-3-methylbutanoate -> H2O + 3-Methyl-2-oxobutanoate in the cytosol. (R)-2,3-Dihydroxy-3-methylbutanoate hydro-lyase (EC 4.2.1.9), encoded by NODE_1_2175182_2173518 or NODE_1_2269763_2271433 or NODE_1_2232440_2234140.

Genes: NODE_1_1509617_1507902, NODE_1_549108_547549, NODE_2_61797_60853, NODE_2_60617_59652, NODE_1_1031258_1030212, NODE_1_2175182_2173518, NODE_1_2269763_2271433, NODE_1_2232440_2234140, NODE_1_1062532_1061540

Subsystem: L-valine biosynthesis